beta-Alanine metabolism in Gardnerella vaginalis
Subsystem of 2702.299 (emmamglass/Gardnerella_Pangenome), a genome-scale metabolic model of Gardnerella vaginalis. It holds 3 reactions and 3 genes.
The model file names no subsystems; reactions are grouped by the subsystem or pathway that their identifiers have in BiGG, VMH, KEGG or MetaCyc, so a group may be only a fragment of its pathway.
Gene identifiers with a prefix, such as mme:Marme_2120, appear to be sequence matches in KEGG and can belong to other species.

1. L-Aspartate 1-Carboxy-Lyase (Beta-Alanine-Forming) (rxn00346_c), EC 4.1.1.11, 4.1.1.15
   L-Aspartate + H+ => beta-Alanine + CO2  (cytosol)
   Genes: mme:Marme_2120

2. 3-Aminopropanoate:2-oxoglutarate aminotransferase (rxn28267_c), EC 2.6.1.19, 2.6.1.55
   beta-Alanine + 2-Oxoglutarate <=> 3-Oxopropanoate + L-Glutamate  (cytosol)
   Genes: lre:Lreu_0199

3. 3-Hydroxypropionyl-CoA hydro-lyase (rxn32064_c), EC 4.2.1.116, 4.2.1.17
   3-Hydroxypropanoyl-CoA <=> Acrylyl-CoA + H2O  (cytosol)
   Genes: dex:HWD60_13890

Genes: lre:Lreu_0199, mme:Marme_2120, dex:HWD60_13890